Pathway: Vancomycin resistance - Marinobacter sp. Arc7-DN-1
KEGG pathway mara01502
Organism: Marinobacter sp. Arc7-DN-1 (Prokaryotes > Bacteria > other Gammaproteobacteria > Marinobacter)
The steps and any description are KEGG's general ones. This genome's genes are matched to them by orthology.
Class: Human Diseases > Drug resistance: antimicrobial

## Genes
  D0851_16645: D-alanine--D-alanine ligase [K01921; EC 6.3.2.4]
  alr (D0851_17205): alanine racemase [K01775; EC 5.1.1.1]
  D0851_16615: UDP-N-acetylmuramoyl-tripeptide--D-alanyl-D-alanine ligase [K01929; EC 6.3.2.10]
  D0851_16620: phospho-N-acetylmuramoyl-pentapeptide-transferase [K01000; EC 2.7.8.13]
  murG (D0851_16635): undecaprenyldiphospho-muramoylpentapeptide beta-N-acetylglucosaminyltransferase [K02563; EC 2.4.1.227]
